Path2Models BMID000000141143: Reactions with no subsystem (part 6 of 6)
Organism: Salmonella typhimurium (strain LT2 / SGSC1412 / ATCC 700720)
889 reactions and 586 genes.

- D-alanine zwitterion + UDP-N-acetylmuramoyl-L-alanyl-γ-D-glutamyl-L-lysyl-D-alanine <=> UDP-N-acetylmuramoyl-L-alanyl-gamma-D-glutamyl-L-lysyl-D-alanyl-D-alanine(3-) + H2O in the intracellular. MNXR35070_i (EC 3.4.17.14), encoded by MetaCyc_GH9O_1039_MONOMER or MetaCyc_GH9O_4106_MONOMER.
- H(+) + UDP-N-acetylmuramoyl-L-alanyl-gamma-D-glutamyl-L-lysyl-D-alanyl-D-alanine(3-) + ADP + phosphate <=> ATP + D-alanyl-D-alanine + UDP-N-acetylmuramoyl-L-alanyl-D-gamma-glutamyl-L-lysine(3-) in the intracellular. MNXR26369_i (EC 6.3.2.10), encoded by MetaCyc_GH9O_157_MONOMER.
- 4 H2O + 2 a peptidoglycan dimer (mycobacteria) <=> H(+) + a peptidoglycan with D,D cross-links (mycobacteria) + 4 D-alanine zwitterion + ω, mono-trans,octa-cis-decaprenyl diphosphate in the intracellular. MNXR21182_i, no gene assigned.
- H(+) + ω, mono-trans,octa-cis-decaprenyl diphosphate + a peptidoglycan dimer (mycobacteria) <=> 2 N-acetylglucosamine--N-acetylmuramyl-(pentapeptide) pyrophosphoryl-decaprenol in the intracellular. MNXR21372_i (EC 2.4.1.-), no gene assigned.
- 4 H2O + 2 a peptidoglycan dimer (mycobacteria) <=> H(+) + a peptidoglycan with L,D cross-links (mycobacteria) + 4 D-alanine zwitterion + ω, mono-trans,octa-cis-decaprenyl diphosphate in the intracellular. MNXR21181_i, no gene assigned.
- H2O + L-alanyl-gamma-D-glutamyl-meso-diaminopimelate-D-alanine <=> L-alanyl-gamma-D-glutamyl-meso-diaminopimelate + D-alanine zwitterion in the intracellular. MNXR26737_i (EC 3.4.17.13), encoded by MetaCyc_GH9O_1417_MONOMER.
- L-alanyl-D-glutamate + meso-2,6-diaminopimelic acid dizwitterion <=> L-alanyl-gamma-D-glutamyl-meso-diaminopimelate + H2O in the intracellular. MNXR26670_i, encoded by MetaCyc_GH9O_1576_MONOMER.
- H(+) + a peptidoglycan dimer (meso-diaminopimelate containing) + Undecaprenyl diphosphate <=> 2 N-acetylmuramoyl-L-alanyl-D-glutamyl-meso-2,6-diaminopimelyl-D-alanyl-D-alanine-diphosphoundecaprenyl-N-acetylglucosamine in the intracellular. MNXR63920_i (EC 2.4.1.129), encoded by MetaCyc_GH9O_4134_MONOMER.
- undecaprenyldiphosphonato-N-acetyl-(N-acetylglucosaminyl)muramoyl-L-alanyl-gamma-D-glutamyl-L-lysyl-D-alanyl-D-alanine + peptidoglycan <=> peptidoglycan + Undecaprenyl diphosphate in the intracellular. MNXR61525_i (EC 2.4.1.129), encoded by MetaCyc_GH9O_4335_MONOMER.
- H(+) + CoA + N(2)-(3-carboxylatopropionyl)-L-arginine(1-) <=> L-argininium(1+) + succinyl-CoA in the intracellular. MNXR61879_i (EC 2.3.1.109), encoded by MetaCyc_GH9O_2036_MONOMER.
- H(+) + CoA + succinate(2-) + GTP <=> GDP(2-) + phosphate + succinyl-CoA in the intracellular. MNXR64188_i (EC 6.2.1.4), encoded by MetaCyc_GH9O_2790_MONOMER or MetaCyc_GH9O_2791_MONOMER.
- CoA + O-succinyl-L-homoserinate(1-) <=> L-homoserine zwitterion + succinyl-CoA in the intracellular. MNXR61980_i (EC 2.3.1.46), encoded by MetaCyc_GH9O_5164_MONOMER.
- H(+) + N(2)-succinyl-L-ornithinate(1-) + CoA <=> L-ornithinium(1+) + succinyl-CoA in the intracellular. MNXR63343_i (EC 2.3.1.109), encoded by MetaCyc_GH9O_2036_MONOMER.
- H2O + (S)-2,3,4,5-tetrahydrodipicolinate(2-) + succinyl-CoA <=> CoA + L-2-succinylamino-6-oxoheptanedioate(3-) in the intracellular. MNXR64196_i (EC 2.3.1.117), encoded by MetaCyc_GH9O_271_MONOMER.
- H(+) + guanosine 3',5'-bis(diphosphate) + AMP <=> ATP + GDP(2-) in the intracellular. MNXR55552_i (EC 2.7.6.5), encoded by MetaCyc_GH9O_3668_MONOMER or MetaCyc_GH9O_4632_MONOMER.
- H2O + dGDP + an oxidized NrdH glutaredoxin-like protein <=> GDP(2-) + a reduced NrdH glutaredoxin-like protein in the intracellular. MNXR63988_i (EC 1.17.4.-), no gene assigned.
- H2O + dADP + an oxidized NrdH glutaredoxin-like protein <=> ADP + a reduced NrdH glutaredoxin-like protein in the intracellular. MNXR63987_i (EC 1.17.4.-), no gene assigned.
- CDP + an oxidized NrdH glutaredoxin-like protein <=> H2O + dCDP + a reduced NrdH glutaredoxin-like protein in the intracellular. MNXR62119_i (EC 1.17.4.-), no gene assigned.
- UDP + a reduced NrdH glutaredoxin-like protein <=> H2O + dUDP + an oxidized NrdH glutaredoxin-like protein in the intracellular. MNXR63986_i (EC 1.17.4.-), no gene assigned.
- H(+) + CoA + itaconate(2-) + GTP <=> itaconyl-CoA(5-) + GDP(2-) + phosphate in the intracellular. Itaconate:CoA ligase (GDP-forming) (EC 6.2.1.4), encoded by MetaCyc_GH9O_2790_MONOMER or MetaCyc_GH9O_2791_MONOMER.
- 2 a biotinylated [BCCP monomer] <=> a biotinylated [BCCP dimer] in the intracellular. MNXR22800_i, no gene assigned.
- keto-D-fructuronate <=> D-glucuronate in the intracellular. MNXR61965_i (EC 5.3.1.12), encoded by MetaCyc_GH9O_3907_MONOMER.
- adenine + 2'-(5''-triphosphoribosyl)-3'-dephospho-CoA <=> ATP + 3'-dephospho-CoA(2-) in the intracellular. ATP:3'-dephospho-CoA 5-triphosphoribosyltransferase (EC 2.7.8.25), encoded by MetaCyc_GH9O_2934_MONOMER.
- uracil + an AP(apurinic or apyrimidinic) site created by glycosylic bond cleavage <=> a DNA with uracil in the intracellular. MNXR24137_i (EC 3.2.2.27), encoded by MetaCyc_GH9O_327_MONOMER.
- a [lipoyl-carrier protein] N6-lipoyl-L-lysine + glycine cleavage system lipoyl carrier <=> a [glycine-cleavage complex H protein] N6-lipoyl-L-lysine + lipoylprotein in the intracellular. MNXR62752_i (EC 2.3.1.200), no gene assigned.
- O-phosphonato-L-homoserine(2-) + L-cysteine zwitterion <=> L-cystathionine dizwitterion + phosphate in the intracellular. MNXR20243_i (EC 2.5.1.-), encoded by MetaCyc_GH9O_5071_MONOMER.
- H(+) + ascorbate + L-dehydroascorbate <=> 2 Ascorbate radical in the intracellular. MNXR57496_i (EC 1.11.1.11), no gene assigned.
- 2 H2O + 2 Ascorbate radical <=> 2 H(+) + 2 ascorbate + hydrogen peroxide in the intracellular. MNXR56782_i (EC 1.11.1.11), no gene assigned.
- H(+) + 2 ascorbate + hydrogen peroxide <=> ascorbate + 2 H2O + L-dehydroascorbate in the intracellular. MNXR22154_i (EC 1.11.1.11), no gene assigned.
- H(+) + H2O + L-dehydroascorbate <=> dehydroascorbate (bicyclic form) in the intracellular. MNXR22392_i, no gene assigned.
- 3 H(+) + cyclic-2,3-O-oxalyl-L-threonate <=> dehydroascorbate (bicyclic form) in the intracellular. MNXR22397_i, no gene assigned.
- 3 H(+) + L-threonate + oxalate(2-) <=> hydrogen peroxide + dehydroascorbate (bicyclic form) in the intracellular. MNXR22393_i, no gene assigned.
- H(+) + 2,3-diketogulonate <=> dehydroascorbate (bicyclic form) in the intracellular. MNXR22391_i, no gene assigned.
- isocitrate(3-) <=> citrate in the intracellular. citrate hydroxymutase (EC 4.2.1.3), encoded by acnB or acnA.
- (2S)-2-isopropylmalate(2-) <=> (2R,3S)-3-isopropylmalate(2-) in the intracellular. 3-isopropylmalate dehydratase (EC 4.2.1.33), encoded by leuC or STM0329 or leuD or STM0330 or MetaCyc_GH9O_139_MONOMER or MetaCyc_GH9O_140_MONOMER or MetaCyc_GH9O_3264_MONOMER.
- H(+) + ADP + an N-acyl-D-mannosamine 6-phosphate <=> ATP + an N-acyl-D-mannosamine in the intracellular. MNXR20574_i (EC 2.7.1.60), encoded by MetaCyc_GH9O_4150_MONOMER.
- a 3'-terminal unsaturated sugar + a 5'-phosphopolynucleotide <=> a DNA containing abasic site in the intracellular. MNXR20028_i (EC 4.2.99.18), encoded by MetaCyc_GH9O_1864_MONOMER.
- a DNA containing pyrimidine dimer + H2O <=> a DNA containing abasic site in the intracellular. MNXR61737_i (EC 3.2.2.17), encoded by MetaCyc_GH9O_5147_MONOMER.
- a C terminal 32 aminoacid peptide + a large subunit of hydrogenase 3 <=> a precursor of large subunit of hydrogenase 3 + H2O in the intracellular. MNXR63865_i (EC 3.4.23.51), encoded by MetaCyc_GH9O_3530_MONOMER.
- an AP(apurinic or apyrimidinic) site created by glycosylic bond cleavage <=> AP site removed from DNA in the intracellular. MNXR19648_i (EC 3.1.21.2), encoded by MetaCyc_GH9O_803_MONOMER.
- cyclobutadipyrimidine <=> DNA-Adjacent-Pyrimidines in the intracellular. MNXR61929_i (EC 4.1.99.3), encoded by MetaCyc_GH9O_2822_MONOMER.
- H2O + 1D-myo-inositol 6-phosphate(2-) <=> myo-inositol + phosphate in the intracellular. MNXR58022_i (EC 3.1.3.25), encoded by MetaCyc_GH9O_2429_MONOMER.
- myo-inositol + phosphate <=> 1D-myo-inositol (5)-monophosphate + H2O in the intracellular. MNXR62244_i (EC 3.1.3.25), encoded by MetaCyc_GH9O_2429_MONOMER.
- H2O + myo-inositol monophosphate <=> myo-inositol + phosphate in the intracellular. MNXR37344_i (EC 3.1.3.25), encoded by MetaCyc_GH9O_2429_MONOMER.
- H2O + 1D-myo-inositol (2) monophosphate <=> myo-inositol + phosphate in the intracellular. MNXR63326_i, no gene assigned.
- a DNA segment <=> a DNA segment in reverse orientation in the intracellular. MNXR24194_i (EC 5.99.1.-), encoded by MetaCyc_GH9O_3509_MONOMER.
- an AP(apurinic or apyrimidinic) site created by glycosylic bond cleavage <=> a damaged DNA (purine or pyrimidine) in the intracellular. MNXR24139_i (EC 3.2.2.23), encoded by MetaCyc_GH9O_4614_MONOMER.
- D-arabinose 5-phosphate <=> D-ribulose 5-phosphate(2-) in the intracellular. D-arabinose-5-phosphate aldose-ketose-isomerase (EC 5.3.1.13), encoded by MetaCyc_GH9O_3520_MONOMER or MetaCyc_GH9O_4123_MONOMER.
- H(+) + D-ribulose 5-phosphate(2-) + ADP <=> ATP + D-ribulose in the intracellular. MNXR4586_i (EC 2.7.1.16, 2.7.1.47), no gene assigned.
- D-lyxose <=> D-ribulose in the intracellular. MNXR61924_i (EC 5.3.1.3), encoded by MetaCyc_GH9O_3695_MONOMER.
- H(+) + H2O + guanidine + (S)-1-pyrroline-5-carboxylate <=> H(+) + N(omega)-hydroxyarginine in the intracellular. MNXR9565_i (EC 1.14.11.34), no gene assigned.
- H(+) + L-xylulose 5-phosphate(2-) + ADP <=> L(or D)-ribulose + ATP in the intracellular. MNXR62122_i (EC 2.7.1.16), encoded by MetaCyc_GH9O_129_MONOMER.
- H(+) + ADP + L-ribulose 5-phosphate(2-) <=> ATP + L-ribulose in the intracellular. MNXR5448_i (EC 2.7.1.16), no gene assigned.
- L-ribulose <=> L-arabinopyranose in the intracellular. MNXR5440_i (EC 5.3.1.4), encoded by MetaCyc_GH9O_128_MONOMER.
- a peptidoglycan polymer <=> a peptidoglycan polymer with GlcNAc end + a peptidoglycan polymer with 1,6-anhydromuropeptide end in the intracellular. MNXR24217_i (EC 3.2.1.-), encoded by MetaCyc_GH9O_3346_MONOMER or MetaCyc_GH9O_3511_MONOMER or MetaCyc_GH9O_3710_MONOMER or MetaCyc_GH9O_5749_MONOMER.
- a protein with correct disulfide bonds <=> a protein with incorrect disulfide bonds in the intracellular. MNXR20038_i (EC 5.3.4.1), encoded by MetaCyc_GH9O_2948_MONOMER or MetaCyc_GH9O_4946_MONOMER.
- H(+) + serine zwitterion + phosphate <=> H(+) + O-phosphonatooxyserine(2-) + H2O in the intracellular. MNXR56429_i (EC 3.1.3.3), encoded by MetaCyc_GH9O_5745_MONOMER.
- H2O + crotonobetainyl-CoA <=> L-carnitinyl-CoA in the intracellular. MNXR61895_i (EC 4.2.1.-), encoded by MetaCyc_GH9O_85_MONOMER.
- H(+) + H2O + N-methylmyosmine <=> H(+) + pseudooxynicotine in the intracellular. MNXR62778_i, no gene assigned.
- a tRNA pseudouridine38-40 <=> a tRNA uridine38-40 in the intracellular. MNXR48354_i (EC 5.4.99.12), encoded by MetaCyc_GH9O_120_MONOMER or MetaCyc_GH9O_600_MONOMER or MetaCyc_GH9O_3633_MONOMER or MetaCyc_GH9O_3677_MONOMER or MetaCyc_GH9O_4086_MONOMER.
- a DNA containing 6-O-methylguanine + peptidyl-cysteine <=> DNA (without 6-O-methylguanine) + a protein-S-methyl-L-cysteine in the intracellular. MNXR61487_i (EC 2.1.1.63), encoded by MetaCyc_GH9O_1600_MONOMER.
- H2O + benzyl benzoate <=> H(+) + benzoate + benzyl alcohol in the intracellular. MNXR21353_i, no gene assigned.
- H2O + benzoyl-CoA <=> H(+) + CoA + benzoate in the intracellular. MNXR9766_i (EC 3.1.2.23), no gene assigned.
- CoA + benzyl benzoate <=> benzoyl-CoA + benzyl alcohol in the intracellular. benzoyl-CoA:benzyl alcohol O-benzoyltransferase (EC 2.3.1.196), no gene assigned.
- beta-D-galactose <=> alpha-D-galactose in the intracellular. MNXR8754_i (EC 5.1.3.3, 5.1.3.-), encoded by MetaCyc_GH9O_2745_MONOMER.
- H(+) + alpha-D-galactose 1-phosphate(2-) + ADP <=> ATP + alpha-D-galactose in the intracellular. MNXR20373_i (EC 2.7.1.6), encoded by MetaCyc_GH9O_2744_MONOMER.
- stachyose + H2O <=> alpha-D-galactose + raffinose in the intracellular. MNXR21524_i (EC 3.2.1.22), encoded by MetaCyc_GH9O_5289_MONOMER.
- A + alpha-D-galactose <=> H2O + alpha-D-galactoside in the intracellular. MNXR62547_i (EC 3.2.1.22), encoded by MetaCyc_GH9O_5289_MONOMER.
- H2O + beta-melibiose <=> beta-D-glucose + alpha-D-galactose in the intracellular. MNXR20123_i (EC 3.2.1.22), encoded by MetaCyc_GH9O_5289_MONOMER.
- H2O + alpha,alpha-trehalose 6-phosphate(2-) <=> beta-D-glucose + beta-D-glucose 6-phosphate(2-) in the intracellular. MNXR24841_i (EC 3.2.1.93), encoded by MetaCyc_GH9O_5594_MONOMER.
- beta-D-glucose + alpha-D-xylose <=> isoprimeverose + H2O in the intracellular. MNXR22119_i (EC 3.2.1.177), encoded by MetaCyc_GH9O_4640_MONOMER.
- H2O + raffinose <=> sucrose + alpha-D-galactose in the intracellular. MNXR6513_i (EC 3.2.1.-, 3.2.1.22), encoded by MetaCyc_GH9O_5289_MONOMER.
- H2O + sugar phosphate <=> sucrose + phosphate in the intracellular. Sugar-phosphate phosphohydrolase (EC 3.1.3.23), encoded by MetaCyc_GH9O_4759_MONOMER or MetaCyc_GH9O_4905_MONOMER.
- 2 H(+) + (E)-cinnamoyl-CoA(4-) <=> 3-phenylpropionyl-CoA in the intracellular. MNXR62091_i, no gene assigned.
- sedoheptulose 7-phosphate(2-) <=> D-glycero-D-manno-heptose 7-phosphate in the intracellular. D-glycero-beta-D-manno-heptose-7-phosphate aldose-ketose-isomerase (EC 5.3.1.28), encoded by MetaCyc_GH9O_3285_MONOMER.
- H(+) + D-glycero-beta-D-manno-heptose 1,7-bisphosphate + ADP <=> D-glycero-D-manno-heptose 7-phosphate + ATP in the intracellular. MNXR58824_i (EC 2.7.1.167), encoded by MetaCyc_GH9O_3985_MONOMER.
- single-stranded DNA <=> a short RNA Segment in the intracellular. MNXR63873_i (EC 2.7.7.-), encoded by MetaCyc_GH9O_3996_MONOMER.
- ATP + cob(I)yrinate a,c-diamide <=> adenosylcob(III)yrinate a,c-diamide + triphosphate(4-) in the intracellular. MNXR62102_i (EC 2.5.1.17), encoded by MetaCyc_GH9O_1523_MONOMER.
- double-stranded DNA <=> a 5' phosphodinucleotide + a 5'-phosphooligonucleotide in the intracellular. MNXR61645_i (EC 3.1.21.1), encoded by MetaCyc_GH9O_4922_MONOMER.
- double-stranded DNA <=> a 5'-phosphooligonucleotide in the intracellular. MNXR63859_i (EC 3.1.11.5), encoded by MetaCyc_GH9O_3715_MONOMER or MetaCyc_GH9O_3716_MONOMER or MetaCyc_GH9O_3718_MONOMER.
- H2O + adenosine 3',5'-bisphosphate <=> AMP + phosphate in the intracellular. Adenosine 3',5'-bisphosphate 3'-phosphohydrolase (EC 3.1.3.7), encoded by MetaCyc_GH9O_5532_MONOMER.
- peptidylproline (ω = 180) <=> peptidylproline (ω = 0) in the intracellular. MNXR49336_i (EC 5.2.1.8), encoded by MetaCyc_GH9O_116_MONOMER or MetaCyc_GH9O_3021_MONOMER or MetaCyc_GH9O_3117_MONOMER or MetaCyc_GH9O_4284_MONOMER or MetaCyc_GH9O_4286_MONOMER or MetaCyc_GH9O_4308_MONOMER or MetaCyc_GH9O_5521_MONOMER.
- an epoxyqueuosine34 in tRNA <=> queuosine at position 34 of a tRNA in the intracellular. MNXR49556_i, encoded by MetaCyc_GH9O_5477_MONOMER.
- (6R)-5,10-methenyltetrahydrofolate + ADP + phosphate <=> (6S)-5-formyltetrahydrofolate(2-) + ATP in the intracellular. MNXR2316_i (EC 6.3.3.2), encoded by MetaCyc_GH9O_3805_MONOMER.
- aldehydo-D-xylose <=> D-xylulose in the intracellular. MNXR32942_i (EC 5.3.1.5), encoded by MetaCyc_GH9O_4536_MONOMER.
- H(+) + D-xylulose 5-phosphate(2-) + ADP <=> ATP + D-xylulose in the intracellular. MNXR5372_i (EC 2.7.1.17), encoded by MetaCyc_GH9O_4535_MONOMER.
- H2O + Asn-tRNA(Asn) <=> 2 H(+) + L-asparagine zwitterion + tRNA(Asn) in the intracellular. MNXR62606_i (EC 3.1.1.29), encoded by MetaCyc_GH9O_1441_MONOMER.
- GlcNAc-1,6-anhMurNAc-L-Ala-γ-D-Glu-DAP-D-Ala + H2O <=> N-acetyl-β-D-glucosamine(anhydrous)-N-acetylmuramate + L-alanyl-gamma-D-glutamyl-meso-diaminopimelate-D-alanine in the intracellular. MNXR24228_i (EC 3.5.1.28), encoded by MetaCyc_GH9O_181_MONOMER or MetaCyc_GH9O_502_MONOMER or MetaCyc_GH9O_3511_MONOMER or MetaCyc_GH9O_3713_MONOMER or MetaCyc_GH9O_5480_MONOMER.
- N-acetyl-beta-D-glucosamine + 1,6-anhydro-N-acetyl-beta-muramate <=> N-acetyl-β-D-glucosamine(anhydrous)-N-acetylmuramate + H2O in the intracellular. MNXR63890_i (EC 3.2.1.52), encoded by MetaCyc_GH9O_2310_MONOMER.
- 3-methyladenine + a DNA containing a purinic site <=> a DNA with alkylated adenine + H2O in the intracellular. MNXR24216_i (EC 3.2.2.20), encoded by MetaCyc_GH9O_4515_MONOMER.
- beta-D-glucose 1-phosphate(2-) <=> alpha-D-glucose 1-phosphate(2-) in the intracellular. MNXR37313_i, no gene assigned.
- H(+) + dTDP + alpha-D-FucNAc4-(1->4)-beta-D-ManNAcA-(1->4)-D-GlcNAc-undecaprenyl diphosphate <=> beta-D-ManNAcA-(1->4)-alpha-D-GlcNAc-1-diphospho-ditrans,octacis-undecaprenol + dTDP-4-acetamido-4,6-dideoxy-D-galactose in the intracellular. MNXR61951_i (EC 2.4.1.-), encoded by MetaCyc_GH9O_4862_MONOMER.
- H2O + phosphatidylglycerophosphate (1-octadecenoyl(9Z), 2-palmitoyl) <=> phosphate + 1-18:1-2-16:0-phosphatidylglycerol in the intracellular. MNXR62919_i (EC 3.1.3.27), encoded by MetaCyc_GH9O_1538_MONOMER or MetaCyc_GH9O_3156_MONOMER.
- H(+) + D-hexose 6-phosphate + ADP <=> D-hexose + ATP in the intracellular. ATP:D-hexose 6-phosphotransferase (EC 2.7.1.1), encoded by MetaCyc_GH9O_555_MONOMER.
- D-galacturonate <=> D-tagaturonate in the intracellular. MNXR2850_i (EC 5.3.1.12), encoded by MetaCyc_GH9O_3907_MONOMER.
- (Z)-but-2-ene-1,2,3-tricarboxylate <=> trans-2-methylaconitate in the intracellular. MNXR23552_i, no gene assigned.
- GMP(3-) + N(alpha)-acetyl-L-lysine methyl ester <=> N(epsilon)-(5'-guanylyl)-N(alpha)-acetyl-L-lysine methyl ester + H2O in the intracellular. MNXR63869_i (EC 3.9.1.-), encoded by MetaCyc_GH9O_2314_MONOMER.
- an N-acetyl-β-D-hexosaminide + H2O <=> an N-acetyl-β-D-hexosamine + A in the intracellular. MNXR61712_i (EC 3.2.1.52), encoded by MetaCyc_GH9O_2310_MONOMER.
- H2O + 5-chloro-4-hydroxy-2-oxopentanoate <=> 5-chloro-5-deoxy-D-ribonate in the intracellular. MNXR21669_i (EC 4.2.1.-), encoded by MetaCyc_GH9O_4839_MONOMER.
- H2O + an N-acetyl-D-galactosalaminyl-[glycoprotein] <=> Polysaccharide + N-acetyl-beta-D-galactosamine in the intracellular. MNXR62415_i (EC 3.2.1.52), encoded by MetaCyc_GH9O_2310_MONOMER.
- H2O + beta-D-GlcpNAc-(1->4)-beta-D-GlcpNAc-(1->4)-beta-D-GlcpNAc <=> N-acetyl-D-glucosamine + N,N'-diacetylchitobiose in the intracellular. MNXR62645_i (EC 3.2.1.52), encoded by MetaCyc_GH9O_2310_MONOMER.
- ADP + single-stranded DNA + phosphate <=> a supercoiled duplex DNA + ATP in the intracellular. MNXR63871_i, encoded by MetaCyc_GH9O_2681_MONOMER or MetaCyc_GH9O_4634_MONOMER or MetaCyc_GH9O_4901_MONOMER or MetaCyc_GH9O_5219_MONOMER.
- H(+) + N-acetyl-D-glucosamine 6-phosphate + ADP <=> N-acetyl-beta-D-glucosamine + ATP in the intracellular. MNXR20567_i (EC 2.7.1.59), encoded by MetaCyc_GH9O_2295_MONOMER.
- cleaved repressor LexA <=> repressor LexA in the intracellular. MNXR19906_i (EC 3.4.21.88), encoded by MetaCyc_GH9O_5209_MONOMER.
- H2O + 3-trans,5-cis-tetradecadienoyl-CoA <=> H(+) + CoA + 3-trans,5-cis-tetradecadienoate in the intracellular. MNXR63918_i (EC 3.1.2.-), encoded by MetaCyc_GH9O_3103_MONOMER.
- beta-D-ribopyranose <=> beta-D-ribose in the intracellular. D-ribose pyranase (EC 5.-.-.-, 5.4.99.-, 5.5.1.n1), encoded by MetaCyc_GH9O_4815_MONOMER.
- DNA combined with exogenous DNA to form a recombinational junction <=> resolution of recombinational junction formation of two intact strands in the intracellular. MNXR19655_i (EC 3.1.22.4), encoded by MetaCyc_GH9O_1264_MONOMER.
- a 23S rRNA pseudouridine746 <=> a 23S rRNA uridine746 in the intracellular. MNXR9194_i (EC 5.4.99.29), encoded by MetaCyc_GH9O_3365_MONOMER or MetaCyc_GH9O_5176_MONOMER.
- a 23S rRNA pseudouridine1911/1915/1917 <=> a 23S rRNA uridine1911/1915/1917 in the intracellular. MNXR21744_i (EC 5.4.99.23), encoded by MetaCyc_GH9O_3365_MONOMER or MetaCyc_GH9O_5176_MONOMER.
- trehalose-cis-keto-mono-mycolate + phosphate <=> 6-O-cis-keto-mycolyl-trehalose-6-phosphate + H2O in the intracellular. MNXR24435_i (EC 3.1.3.12), encoded by MetaCyc_GH9O_1227_MONOMER.
- a 23S rRNA pseudouridine2457 <=> a 23S rRNA uridine2457 in the intracellular. MNXR9197_i (EC 5.4.99.20), encoded by MetaCyc_GH9O_3365_MONOMER or MetaCyc_GH9O_5176_MONOMER.
- alpha,alpha'-trehalose 6-mycolate + phosphate <=> 6-O-mycolyl-trehalose-6-phosphate + H2O in the intracellular. MNXR24432_i (EC 3.1.3.12), encoded by MetaCyc_GH9O_1227_MONOMER.
- a 23S rRNA pseudouridine955/2504/2580 <=> a 23S rRNA uridine955/2504/2580 in the intracellular. MNXR21745_i (EC 5.4.99.24), encoded by MetaCyc_GH9O_2335_MONOMER or MetaCyc_GH9O_3365_MONOMER or MetaCyc_GH9O_5176_MONOMER.
- a 23S rRNA pseudouridine2604 <=> a uridine2604 in 23S rRNA in the intracellular. MNXR9198_i (EC 5.4.99.21), encoded by MetaCyc_GH9O_3365_MONOMER or MetaCyc_GH9O_5176_MONOMER.
- trehalose-trans-keto-mono-mycolate + phosphate <=> 6-O-trans-keto-mycolyl-trehalose-6-phosphate + H2O in the intracellular. MNXR24436_i (EC 3.1.3.12), encoded by MetaCyc_GH9O_1227_MONOMER.
- a pseudouridine2605 in 23S rRNA <=> a 23S rRNA uridine2605 in the intracellular. MNXR9199_i (EC 5.4.99.22), encoded by MetaCyc_GH9O_3365_MONOMER or MetaCyc_GH9O_5176_MONOMER.
- trehalose-cis-methoxy-mono-mycolate + phosphate <=> 6-O-cis-methoxy-mycolyl-trehalose-6-phosphate + H2O in the intracellular. MNXR24433_i (EC 3.1.3.12), encoded by MetaCyc_GH9O_1227_MONOMER.
- trehalose-trans-methoxy-mono-mycolate + phosphate <=> 6-O-trans-methoxy-mycolyl-trehalose-6-phosphate + H2O in the intracellular. MNXR24434_i (EC 3.1.3.12), encoded by MetaCyc_GH9O_1227_MONOMER.
- a phosphorylated isocitrate dehydrogenase + ADP <=> an isocitrate dehydrogenase + ATP in the intracellular. MNXR20632_i (EC 2.7.11.5), encoded by MetaCyc_GH9O_5168_MONOMER.
- (S)-4,5-dihydroxypentane-2,3-dione <=> (2S,4S)-2-methyl-2,4-dihydroxydihydrofuran-3-one in the intracellular. MNXR20792_i, no gene assigned.
- H2O + (2S,4S)-2-methyl-2,4-dihydroxydihydrofuran-3-one <=> (2S,4S)-2-methyl-2,3,3,4-tetrahydroxytetrahydrofuran in the intracellular. MNXR20794_i, no gene assigned.
- a cis-Δ3-decenoyl-[acp] <=> a trans-Δ2-decenoyl-[acp] in the intracellular. MNXR20037_i (EC 5.3.3.14), no gene assigned.
- 2-Hydroxy-2,4-pentadienoate <=> (3Z)-2-oxopent-3-enoate in the intracellular. MNXR63002_i, no gene assigned.
- H(+) + 3-isopropenyl-6-oxoheptanoate <=> 7-hydroxy-4-isopropenyl-7-methyloxepan-2-one in the intracellular. MNXR24096_i (EC 1.14.13.105), no gene assigned.
- CMP + H2O <=> cytidine + phosphate in the intracellular. RXN-14026, encoded by MetaCyc_GH9O_3066_MONOMER.
- 2-acylglycerol <=> a monoacylglycerol in the intracellular. MNXR63184_i, no gene assigned.
- H(+) + GMP(3-) + adenosylcobalamin 5'-phosphate <=> adenosylcobinamide-GDP + alpha-ribazole 5'-phosphate(2-) in the intracellular. MNXR11325_i (EC 2.7.8.26), encoded by MetaCyc_GH9O_1086_MONOMER.
- H2O + adenosylcobalamin 5'-phosphate <=> adenosylcobalamin + phosphate in the intracellular. MNXR9339_i (EC 3.1.3.73), encoded by MetaCyc_GH9O_2900_MONOMER.
- 2,3-diketogulonate <=> 2-carboxy-L-xylonolactone in the intracellular. MNXR22398_i, no gene assigned.
- H2O + 2-carboxy-L-xylonolactone <=> H(+) + 2-carboxy-L-threo-pentonate in the intracellular. MNXR22399_i, no gene assigned.
- H(+) + a purine diphosphate + adenosylcobinamide phosphate(1-) <=> a purine triphosphate + adenosylcobinamide in the intracellular. MNXR61609_i (EC 2.7.1.156), encoded by MetaCyc_GH9O_1085_MONOMER.
- cyclic- 3,4-O-oxalyl-L-threonate <=> cyclic-2,3-O-oxalyl-L-threonate in the intracellular. MNXR22400_i, no gene assigned.
- H2O + 2-deoxy-D-glucose 6-phosphate <=> phosphate + 2-deoxy-D-glucose in the intracellular. 2-Deoxy-D-glucose 6-phosphate phosphohydrolase (EC 3.1.3.68), encoded by MetaCyc_GH9O_2015_MONOMER.
- a 3' half-tRNA molecule with a hydroxyl on its 5' end <=> a ligated tRNA in the intracellular. MNXR24190_i (EC 6.5.1.-), encoded by MetaCyc_GH9O_238_MONOMER.
- ferric (2,3-dihydroxybenzoylserine)3 <=> ferric enterobactin + H2O in the intracellular. MNXR24355_i, encoded by MetaCyc_GH9O_2970_MONOMER.
- a tRNA pseudouridine13 <=> a tRNA uridine13 in the intracellular. MNXR9192_i (EC 5.4.99.27), encoded by MetaCyc_GH9O_3677_MONOMER.
- a tRNA pseudouridine32 <=> a tRNA uridine32 in the intracellular. MNXR9193_i (EC 5.4.99.28), encoded by MetaCyc_GH9O_3677_MONOMER.
- 3 H2O + enterobactin <=> 3 H(+) + 3 N-(2,3-dihydroxybenzoyl)-L-serinate in the intracellular. MNXR1900_i, encoded by MetaCyc_GH9O_2970_MONOMER.
- a tRNA pseudouridine55 <=> a tRNA uridine55 in the intracellular. MNXR9190_i (EC 5.4.99.25), encoded by MetaCyc_GH9O_3677_MONOMER.
- AMP + RNase II substrate with no poly-A tail <=> RNase II poly-A substrate mRNA in the intracellular. MNXR24324_i (EC 3.1.13.1), encoded by MetaCyc_GH9O_666_MONOMER or MetaCyc_GH9O_1550_MONOMER or MetaCyc_GH9O_1884_MONOMER or MetaCyc_GH9O_4188_MONOMER.
- a tRNA pseudouridine65 <=> a tRNA uridine65 in the intracellular. MNXR9191_i (EC 5.4.99.26), encoded by MetaCyc_GH9O_3677_MONOMER.
- (S)-4,5-dihydroxypentane-2,3-dione <=> (2R,4S)-2-methyl-2,4-dihydroxydihydrofuran-3-one in the intracellular. MNXR62124_i, no gene assigned.
- H2O + (2R,4S)-2-methyl-2,4-dihydroxydihydrofuran-3-one <=> (2R,4S)-2-methyltetrahydrofuran-2,3,3,4-tetrol in the intracellular. MNXR62125_i, no gene assigned.
- H(+) + ADP + a protein-L-tyrosine phosphate <=> ATP + a [protein]-L-tyrosine in the intracellular. MNXR19561_i (EC 2.7.10.1, 2.7.10.2), encoded by MetaCyc_GH9O_912_MONOMER.
- H2O + a protein-L-tyrosine phosphate <=> a [protein]-L-tyrosine + phosphate in the intracellular. MNXR20666_i (EC 3.1.3.48), encoded by MetaCyc_GH9O_911_MONOMER.
- H(+) + an aminated amine donor + vanillin <=> vanillylamine + a deaminated amine donor in the intracellular. MNXR63637_i (EC 2.6.1.-), encoded by MetaCyc_GH9O_2952_MONOMER.
- ATP + double-stranded DNA <=> a negatively supercoiled DNA + ADP + phosphate in the intracellular. MNXR61838_i (EC 5.99.1.3), encoded by MetaCyc_GH9O_714_MONOMER or MetaCyc_GH9O_4763_MONOMER.
- a negatively supercoiled DNA <=> a relaxed DNA in the intracellular. MNXR20040_i (EC 5.99.1.2), encoded by MetaCyc_GH9O_1529_MONOMER or MetaCyc_GH9O_2042_MONOMER or MetaCyc_GH9O_3954_MONOMER or MetaCyc_GH9O_3962_MONOMER or MetaCyc_GH9O_5336_MONOMER.
- 3-trans,5-cis-tetradecadienoyl-CoA <=> 2-trans,5-cis-tetradecadienoyl-CoA in the intracellular. MNXR63919_i, no gene assigned.
- H2O + 2-trans,5-cis-tetradecadienoyl-CoA <=> 3-hydroxy-5-cis-tetradecenoyl-CoA in the intracellular. MNXR24269_i, no gene assigned.
- H2O + peptidoglycan D-alanyl-DAP crosslink <=> peptidoglycan tetrapeptide, glycan chain 1 + peptidoglycan tetrapeptide, glycan chain 2 in the intracellular. MNXR49853_i (EC 3.4.-.-), encoded by MetaCyc_GH9O_849_MONOMER.
- H2O + 1,6-anhydro-N-acetyl-beta-muramate + ATP <=> H(+) + N-acetyl-beta-muramate 6-phosphate + ADP in the intracellular. ATP:1,6-anhydro-N-acetylmuramate 6-phosphotransferase (EC 2.7.1.170), encoded by MetaCyc_GH9O_1872_MONOMER.
- H2O + xylan <=> alpha-D-xylose in the intracellular. MNXR37949_i (EC 3.2.1.177), encoded by MetaCyc_GH9O_4640_MONOMER.
- glycine + L-tyrosine zwitterion + L-aspartate(1-) + L-lysinium(1+) + L-threonine zwitterion + L-isoleucine zwitterion + L-leucine zwitterion + L-valine zwitterion + L-argininium(1+) + L-asparagine zwitterion + glutamate(1-) + L-glutamine zwitterion + L-proline + L-histidine zwitterion + L-alanine zwitterion + L-serine + L-cysteine zwitterion + L-methionine zwitterion + L-phenylalanine + L-tryptophan zwitterion + AMP + GMP(3-) + CMP + UMP(2-) + dAMP + dGMP(2-) + dCMP(2-) + dTMP + glycogen + ATP => ADP + phosphate + biomass in the biomass. BIOMASS_REACTION, no gene assigned.
- aryl sulfate + phenol <=> aryl sulfate + phenol in the intracellular. Arylsulfate:phenol sulfotransferase (EC 2.8.2.22), encoded by MetaCyc_GH9O_3975_MONOMER.
- ATP + long chain polyphosphate <=> long chain polyphosphate + ADP in the intracellular. MNXR20651_i (EC 2.7.4.1), encoded by MetaCyc_GH9O_441_MONOMER.
- H2O + long chain polyphosphate <=> long chain polyphosphate + phosphate in the intracellular. MNXR20341_i (EC 3.6.1.11), encoded by MetaCyc_GH9O_440_MONOMER.
- polypeptide <=> 2 polypeptide in the intracellular. MNXR19827_i (EC 3.4.11.-, 3.4.11.2, 3.4.21.-), encoded by MetaCyc_GH9O_266_MONOMER or MetaCyc_GH9O_4163_MONOMER or MetaCyc_GH9O_4165_MONOMER or MetaCyc_GH9O_2499_MONOMER.